One subsystem of Bifidobacterium_SEED_model (itsamit/BovineGut), a genome-scale metabolic model of an organism or community that the file does not name: 14 reactions and 21 genes.
The model file names no subsystems; reactions are grouped by the subsystem or pathway that their identifiers have in BiGG, VMH, KEGG or MetaCyc, so a group may be only a fragment of its pathway.

reaction | equation | compartment | EC | gene rule | PMID
N-Acetyl-L-aspartate amidohydrolase | H2O + N-Acetyl-L-aspartate <-> Acetate + L-Aspartate | cytosol_0 | 3.5.1.15 | fig|6666666.1104739.peg.375 | -
L-Aspartic acid:oxygen oxidoreductase (deaminating) | H2O + O2 + L-Aspartate -> NH3 + H2O2 + Oxaloacetate | cytosol_0 | 1.4.3.16, 1.4.3.2 | fig|6666666.1104739.peg.541 | -
L-Aspartate:2-oxoglutarate aminotransferase | 2-Oxoglutarate + L-Aspartate <-> L-Glutamate + Oxaloacetate | cytosol_0 | 2.6.1.1 | fig|6666666.1104739.peg.1601 or fig|6666666.1104739.peg.739 or fig|6666666.1104739.peg.1702 or fig|6666666.1104739.peg.744 or fig|6666666.1104739.peg.1002 or fig|6666666.1104739.peg.1310 | -
L glutamine D fructose 6 phosphate isomerase deaminating | L-Glutamine + D-fructose-6-phosphate <-> L-Glutamate + D-Glucosamine phosphate | cytosol_0 | 2.6.1.16 | fig|6666666.1104739.peg.394 or fig|6666666.1104739.peg.1538 | -
L-Glutamate:ammonia ligase (ADP-forming) | ATP + NH3 + L-Glutamate -> ADP + Phosphate + L-Glutamine + H+ | cytosol_0 | 6.3.1.2 | fig|6666666.1104739.peg.1521 or fig|6666666.1104739.peg.606 | -
L-Glutamine amidohydrolase | H2O + L-Glutamine -> NH3 + L-Glutamate | cytosol_0 | 3.5.1.2, 3.5.1.38, 6.3.5.4 | fig|6666666.1104739.peg.451 | -
L-Glutamate:NADP+ oxidoreductase (deaminating) | H2O + NADP + L-Glutamate <-> NADPH + NH3 + 2-Oxoglutarate + H+ | cytosol_0 | 1.4.1.3, 1.4.1.4 | fig|6666666.1104739.peg.1142 | -
L-Glutamate:NADP+ oxidoreductase (transaminating) | NADP + 2 L-Glutamate <-> NADPH + 2-Oxoglutarate + L-Glutamine + H+ | cytosol_0 | 1.4.1.13 | (fig|6666666.1104739.peg.226) and (fig|6666666.1104739.peg.225) | -
L-aspartate:L-glutamine amido-ligase (AMP-forming) | L-Glutamine + ATP + H2O + L-Aspartate -> L-Asparagine + 2 H+ + AMP + L-Glutamate + PPi | cytosol_0 | 6.3.5.4 | unknown gene | -
L glutamate 1 carboxy lyase 4 aminobutanoate forming | L-Glutamate + H+ -> CO2 + GABA | cytosol_0 | 4.1.1.15 | fig|6666666.1104739.peg.1387 | -
L-Citrulline:L-aspartate ligase (AMP-forming) | ATP + L-Aspartate + Citrulline <-> PPi + AMP + 2 H+ + L-Argininosuccinate | cytosol_0 | 6.3.4.5 | fig|6666666.1104739.peg.316 | -
2 Nomega L argininosuccinate arginine lyase fumarate forming | L-Argininosuccinate <-> L-Arginine + Fumarate | cytosol_0 | 4.3.2.1 | fig|6666666.1104739.peg.317 | -
L-Alanine:glyoxylate aminotransferase | L-Alanine + Glyoxalate <-> Pyruvate + Glycine | cytosol_0 | 2.6.1.44 | (fig|6666666.1104739.peg.1377) and (fig|6666666.1104739.peg.1377) | -
Carbon dioxide ammonia ligase ADP forming carbamate phosphorylating | H2O + 2 ATP + CO2 + NH3 <-> 2 ADP + Phosphate + 3 H+ + Carbamoylphosphate | cytosol_0 | 6.3.4.16, 6.3.4.16- | fig|6666666.1104739.peg.180 | -

Subsystem: Alanine, aspartate and glutamate metabolism